arsenic detoxification (mammals) in an organism or community that the file does not name
Subsystem of filtered-Reactions.tbl (DriesClose/Validation-PaRMMoSaHN), a genome-scale metabolic model of an organism or community that the file does not name. It holds 11 reactions and 2 genes.

reaction | equation | compartment | EC | gene rule | PMID
rxn01138_c0: Adenosine:phosphate alpha-D-ribosyltransferase | Phosphate + Adenosine ⇌ Adenine + Ribose 1-phosphate | cytosol | 2.4.2.1 | KDHFCO_08290 | -
rxn01859_c0: Deoxyadenosine:orthophosphate ribosyltransferase | Phosphate + Deoxyadenosine ⇌ Adenine + deoxyribose-1-phosphate | cytosol | 2.4.2.1 | KDHFCO_08290 | -
rxn01446_c0: Deoxyguanosine:orthophosphate ribosyltransferase | Phosphate + Deoxyguanosine ⇌ Guanine + deoxyribose-1-phosphate | cytosol | 2.4.2.2, 2.4.2.4 | KDHFCO_05560 or KDHFCO_08290 | -
rxn01548_c0: guanosine:phosphate alpha-D-ribosyltransferase | Phosphate + Guanosine ⇌ Ribose 1-phosphate + Guanine | cytosol | 2.4.2.1 | KDHFCO_08290 | -
rxn01358_c0: inosine:phosphate alpha-D-ribosyltransferase | Phosphate + Inosine ⇌ Ribose 1-phosphate + HYXN | cytosol | 2.4.2.1 | KDHFCO_08290 | -
rxn01985_c0: Deoxyinosine:orthophosphate ribosyltransferase | Phosphate + Deoxyinosine ⇌ HYXN + deoxyribose-1-phosphate | cytosol | 2.4.2.2, 2.4.2.4 | KDHFCO_05560 or KDHFCO_08290 | -
rxn01799_c0: deoxyuridine:orthophosphate 2-deoxy-D-ribosyltransferase | Phosphate + Deoxyuridine ⇌ Uracil + deoxyribose-1-phosphate | cytosol | 2.4.2.2, 2.4.2.4 | KDHFCO_05560 or KDHFCO_08290 | -
rxn01684_c0: purine-nucleoside:phosphate ribosyltransferase | Phosphate + Nebularine ⇌ Ribose 1-phosphate + Purine | cytosol | 2.4.2.1 | KDHFCO_08290 | -
rxn01646_c0: N-Ribosylnicotinamide:orthophosphate ribosyltransferase | Phosphate + N-Ribosylnicotinamide → H+ + Ribose 1-phosphate + Nicotinamide | cytosol | 2.4.2.1 | KDHFCO_08290 | -
rxn01647_c0: Nicotinate D-ribonucleoside:orthophosphate ribosyltransferase | Phosphate + Nicotinate D-ribonucleoside → H+ + Ribose 1-phosphate + Niacin | cytosol | 2.4.2.1 | KDHFCO_08290 | -
rxn01649_c0: Xanthosine:orthophosphate ribosyltransferase | Phosphate + Xanthosine → Ribose 1-phosphate + XAN | cytosol | 2.4.2.1 | KDHFCO_08290 | -